Path2Models BMID000000141027: Phenylalanine metabolism
Organism: Halalkalicoccus jeotgali (strain DSM 18796 / CECT 7217 / JCM 14584 / KCTC 4019 / B3)
9 reactions and 12 genes.
The model assigns no subsystems; reactions are grouped by the KEGG pathway of their KEGG reaction, so a group may be only a fragment of its pathway. Arrows are two-way because the pipeline did not curate directions.

reaction | equation | compartment | EC | gene rule | PMID
MNXR32168_i: L-Phenylalanine:2-oxoglutarate aminotransferase | 2-oxoglutarate + L-phenylalanine <=> keto-phenylpyruvate + L-glutamate | intracellular | 2.6.1.1, 2.6.1.24, 2.6.1.42, 2.6.1.5, 2.6.1.57, 2.6.1.58, 2.6.1.60, 2.6.1.7, 2.6.1.9 | hisC or HACJB3_RS11440 or HACJB3_RS12035 | -
MNXR7121_i: L-phenylalanine:NAD+ oxidoreductase (deaminating) | H2O + NAD(+) + L-phenylalanine <=> H(+) + NADH(2-) + NH4(+) + keto-phenylpyruvate | intracellular | 1.4.1.20, 1.4.1.9 | hisC or HACJB3_RS11440 or HACJB3_RS12035 | -
MNXR60328_i: (S)-3-hydroxyacyl-CoA:NAD+ oxidoreductase | H(+) + NADH(2-) + 3-oxoadipyl-CoA(5-) <=> 3-hydroxyadipyl-CoA + NAD(+) | intracellular | 1.1.1.157, 1.1.1.35 | HACJB3_RS02570 or HACJB3_RS11100 or HACJB3_RS15075 | -
MNXR4149_i: Phenethylamine:oxygen oxidoreductase (deaminating) | H2O + dioxygen + phenylethylamine <=> NH4(+) + hydrogen peroxide + phenylacetaldehyde | intracellular | 1.4.3.21, 1.4.3.22, 1.4.3.4, 1.4.3.6 | HACJB3_RS17570 or HACJB3_RS17670 | -
MNXR10200_i: L-Phenylalanine:oxygen oxidoreductase (deaminating) | H2O + dioxygen + L-phenylalanine <=> NH4(+) + keto-phenylpyruvate + hydrogen peroxide | intracellular | 1.4.3.2 | hisC or HACJB3_RS11440 or HACJB3_RS12035 | -
MNXR8072_i: L-phenylalanine:pyruvate aminotransferase | pyruvate + L-phenylalanine <=> keto-phenylpyruvate + L-alanine zwitterion | intracellular | 2.6.1.58 | hisC or HACJB3_RS11440 or HACJB3_RS12035 | -
MNXR19040_i: phenylacetyl-CoA:oxygen oxidoreductase (1,2-epoxidizing) | H2O + 2-(1,2-epoxy-1,2-dihydrophenyl)acetyl-CoA + NADP(+) <=> H(+) + dioxygen + phenylacetyl-CoA(4-) + NADPH | intracellular | 1.14.13.149 | HACJB3_RS14995 or HACJB3_RS15010 | -
MNXR59176_i: L-Phenylalanine:oxygen 2-oxidoreductase (decarboxylating) | dioxygen + L-phenylalanine <=> CO(2) + 2-phenylacetamide | intracellular | 1.11.1.21, 1.11.1.7 | katG | -
MNXR209_i: Succinyl-CoA:acetyl-CoA C-acyltransferase | CoA + 3-oxoadipyl-CoA(5-) <=> acetyl-CoA(4-) + succinyl-CoA(5-) | intracellular | 2.3.1.-, 2.3.1.16, 2.3.1.174 | HACJB3_RS03860 | -

Genes: HACJB3_RS17570, HACJB3_RS17670, hisC, HACJB3_RS11440, HACJB3_RS12035, katG, HACJB3_RS14995, HACJB3_RS15010, HACJB3_RS02570, HACJB3_RS11100, HACJB3_RS15075, HACJB3_RS03860